Transport, ABC system in an organism or community that the file does not name
Subsystem of SRR9221912.asm1 (Gibbons-Lab/2021_microbiome_course_data), a genome-scale metabolic model of an organism or community that the file does not name. It holds 20 reactions and 17 genes.
The model file names no subsystems; reactions are grouped by the subsystem or pathway that their identifiers have in BiGG, VMH, KEGG or MetaCyc, so a group may be only a fragment of its pathway.

1. GABA transport via ABC system  periplasm (4ABUTabcpp)
   4-Aminobutanoate [periplasm] + ATP [cytosol] + H2O [cytosol] => 4-Aminobutanoate [cytosol] + ADP [cytosol] + H+ [cytosol] + Phosphate [cytosol]
   Genes: k141_25_108 and k141_25_110 and k141_49_79

2. L Alaninylglutamate  LalaLglu  transport via ABC system  periplasm (ALAGLUabcpp)
   L-alanine-L-glutamate [periplasm] + ATP [cytosol] + H2O [cytosol] => L-alanine-L-glutamate [cytosol] + ADP [cytosol] + H+ [cytosol] + Phosphate [cytosol]
   Genes: (k141_13_92 and k141_13_96 and k141_28_122 and k141_36_33) or (k141_13_92 and k141_13_94 and k141_13_96 and k141_28_122 and k141_36_33)

3. L Alaninylhistidine  Ala His  transport via ABC system  periplasm (ALAHISabcpp)
   L alaninylhistidine [periplasm] + ATP [cytosol] + H2O [cytosol] => ADP [cytosol] + L alaninylhistidine [cytosol] + H+ [cytosol] + Phosphate [cytosol]
   Genes: (k141_13_92 and k141_13_96 and k141_28_122 and k141_36_33) or (k141_13_92 and k141_13_94 and k141_13_96 and k141_28_122 and k141_36_33)

4. L Alaninylleucine  Ala Leu  transport via ABC system  periplasm (ALALEUabcpp)
   L alaninylleucine [periplasm] + ATP [cytosol] + H2O [cytosol] => ADP [cytosol] + L alaninylleucine [cytosol] + H+ [cytosol] + Phosphate [cytosol]
   Genes: (k141_13_92 and k141_13_96 and k141_28_122 and k141_36_33) or (k141_13_92 and k141_13_94 and k141_13_96 and k141_28_122 and k141_36_33)

5. L Alaninylthreonine  Ala thr  transport via ABC system  periplasm (ALATHRabcpp)
   L alaninylthreonine [periplasm] + ATP [cytosol] + H2O [cytosol] => ADP [cytosol] + L alaninylthreonine [cytosol] + H+ [cytosol] + Phosphate [cytosol]
   Genes: (k141_13_92 and k141_13_96 and k141_28_122 and k141_36_33) or (k141_13_92 and k141_13_94 and k141_13_96 and k141_28_122 and k141_36_33)

6. L Alaninyltryptophan  Ala Trp  transport via ABC system  periplasm (ALATRPabcpp)
   L alaninyltryptophan [periplasm] + ATP [cytosol] + H2O [cytosol] => ADP [cytosol] + L alaninyltryptophan [cytosol] + H+ [cytosol] + Phosphate [cytosol]
   Genes: (k141_13_92 and k141_13_96 and k141_28_122 and k141_36_33) or (k141_13_92 and k141_13_94 and k141_13_96 and k141_28_122 and k141_36_33)

7. L Glycinylglutamine  Gly Gln  transport via ABC system  periplasm (GLYGLNabcpp)
   ATP [cytosol] + L glycinylglutamine [periplasm] + H2O [cytosol] => ADP [cytosol] + L glycinylglutamine [cytosol] + H+ [cytosol] + Phosphate [cytosol]
   Genes: (k141_13_92 and k141_13_96 and k141_28_122 and k141_36_33) or (k141_13_92 and k141_13_94 and k141_13_96 and k141_28_122 and k141_36_33)

8. L Glycinylglutamate  Gly Glu  transport via ABC system  periplasm (GLYGLUabcpp)
   ATP [cytosol] + L glycinylglutamate [periplasm] + H2O [cytosol] => ADP [cytosol] + L glycinylglutamate [cytosol] + H+ [cytosol] + Phosphate [cytosol]
   Genes: (k141_13_92 and k141_13_96 and k141_28_122 and k141_36_33) or (k141_13_92 and k141_13_94 and k141_13_96 and k141_28_122 and k141_36_33)

9. L Glycinilglycine  Gly Gly  transport via ABC system  periplasm (GLYGLYabcpp)
   ATP [cytosol] + Glycylglycine [periplasm] + H2O [cytosol] => ADP [cytosol] + Glycylglycine [cytosol] + H+ [cytosol] + Phosphate [cytosol]
   Genes: (k141_13_92 and k141_13_96 and k141_28_122 and k141_36_33) or (k141_13_92 and k141_13_94 and k141_13_96 and k141_28_122 and k141_36_33)

10. L Glycinylmethionine  Gly Met  transport via ABC system  periplasm (GLYMETabcpp)
   ATP [cytosol] + L Glycinylmethionine [periplasm] + H2O [cytosol] => ADP [cytosol] + L Glycinylmethionine [cytosol] + H+ [cytosol] + Phosphate [cytosol]
   Genes: (k141_13_92 and k141_13_96 and k141_28_122 and k141_36_33) or (k141_13_92 and k141_13_94 and k141_13_96 and k141_28_122 and k141_36_33)

11. L Glycinilphenylalanin  Gly Phe  transport via ABC system  periplasm (GLYPHEabcpp)
   ATP [cytosol] + Glycylphenylalanine [periplasm] + H2O [cytosol] => ADP [cytosol] + Glycylphenylalanine [cytosol] + H+ [cytosol] + Phosphate [cytosol]
   Genes: (k141_13_92 and k141_13_96 and k141_28_122 and k141_36_33) or (k141_13_92 and k141_13_94 and k141_13_96 and k141_28_122 and k141_36_33)

12. L Glycinylserine  Gly Ser  transport via ABC system  periplasm (GLYSERabcpp)
   ATP [cytosol] + L glycinylserine [periplasm] + H2O [cytosol] => ADP [cytosol] + L glycinylserine [cytosol] + H+ [cytosol] + Phosphate [cytosol]
   Genes: (k141_13_92 and k141_13_96 and k141_28_122 and k141_36_33) or (k141_13_92 and k141_13_94 and k141_13_96 and k141_28_122 and k141_36_33)

13. L Histidinylglycine  His Gly  transport via ABC system  periplasm (HISGLYabcpp)
   ATP [cytosol] + H2O [cytosol] + L histidinylglycine [periplasm] => ADP [cytosol] + H+ [cytosol] + L histidinylglycine [cytosol] + Phosphate [cytosol]
   Genes: (k141_13_92 and k141_13_96 and k141_28_122 and k141_36_33) or (k141_13_92 and k141_13_94 and k141_13_96 and k141_28_122 and k141_36_33)

14. L Histidinylhistidine  His His  transport via ABC system  periplasm (HISHISabcpp)
   ATP [cytosol] + H2O [cytosol] + L histidinylhistidine [periplasm] => ADP [cytosol] + H+ [cytosol] + L histidinylhistidine [cytosol] + Phosphate [cytosol]
   Genes: (k141_13_92 and k141_13_96 and k141_28_122 and k141_36_33) or (k141_13_92 and k141_13_94 and k141_13_96 and k141_28_122 and k141_36_33)

15. L leucylleucine  leuleu  transport via ABC system  periplasm (LEULEUabcpp)
   ATP [cytosol] + H2O [cytosol] + Leucylleucine [periplasm] => ADP [cytosol] + H+ [cytosol] + Leucylleucine [cytosol] + Phosphate [cytosol]
   Genes: (k141_13_92 and k141_13_96 and k141_28_122 and k141_36_33) or (k141_13_92 and k141_13_94 and k141_13_96 and k141_28_122 and k141_36_33)

16. Phenylacetaldehyde transport via ABC system  periplasm (PACALtabcpp)
   ATP [cytosol] + H2O [cytosol] + Phenylacetaldehyde [periplasm] => ADP [cytosol] + H+ [cytosol] + Phenylacetaldehyde [cytosol] + Phosphate [cytosol]
   Genes: k141_13_62

17. Phenyl ethylamine transport via ABC system  periplasm (PEAtabcpp)
   ATP [cytosol] + H2O [cytosol] + Phenethylamine [periplasm] => ADP [cytosol] + H+ [cytosol] + Phenethylamine [cytosol] + Phosphate [cytosol]
   Genes: k141_13_62

18. Siroheme transport via ABC system  periplasm to cytosol (SHEME2abcpp)
   ATP [cytosol] + H2O [cytosol] + Siroheme [periplasm] => ADP [cytosol] + H+ [cytosol] + Phosphate [cytosol] + Siroheme [cytosol]
   Genes: k141_36_20 and k141_40_18

19. Urea transport via ABC system (periplasm) (UREAabcpp)
   ATP [cytosol] + H2O [cytosol] + Urea [periplasm] => ADP [cytosol] + H+ [cytosol] + Phosphate [cytosol] + Urea [cytosol]
   Genes: k141_36_7 and k141_49_138 and k141_49_140

20. Pentanesulfonate transport via ABC system  periplasm (pentso3abcpp)
   ATP [cytosol] + H2O [cytosol] + Pentanesulfonate [periplasm] => ADP [cytosol] + H+ [cytosol] + Pentanesulfonate [cytosol] + Phosphate [cytosol]
   Genes: (k141_12_36 and k141_12_37) or (k141_12_36 and k141_25_117)